ecMycoModel_max (Blanka-Izso/GECKO): Reactions with no subsystem (part 1 of 3)
Organism: Mycobacterium tuberculosis H37Rv
1018 reactions and 1008 genes.

1. S-adenosyl-L-methionine:L-histidine Nalpha-methyltransferase (EGTD)
   3 S-Adenosyl-L-methionine + L-Histidine → 3 S-Adenosyl-L-homocysteine + 3 H+ + Hercynine  (cytosol)
   Genes: egtD

2. RXN-12540 (ROSFE)
   Fe2+ + Hydrogen peroxide + H+ → Iron (Fe3+) + H2O + Hydroxide ion  (cytosol)

3. RXN-11410 (DGTP8OXO)
   DGTP + 2 Hydroxide ion → 8-oxo-dGTP + H2O  (cytosol)

4. 8-oxo-dGTP diphosphohydrolase (DGTP8DETOX_EXP_1)
   8-oxo-dGTP + H2O → 8-oxo-dGMP + H+ + Diphosphate  (cytosol)
   Genes: mutT3

5. 8-oxo-dGTP diphosphohydrolase (DGTP8DETOX_EXP_2)
   8-oxo-dGTP + H2O → 8-oxo-dGMP + H+ + Diphosphate  (cytosol)
   Genes: mutT2

6. RXN-11409 (GTP8OXO)
   GTP + 2 Hydroxide ion → 8-oxo-GTP + H2O  (cytosol)

7. Halima-5(6),13-dien-15-yl-diphosphate lyase (cyclizing) (TBSYNLDPS)
   Geranylgeranyl diphosphate → Tuberculosinyl diphosphate  (cytosol)
   Genes: Rv3377c

8. Tuberculosinyl diphosphate diphosphohydrolase (tuberculosinol forming) (TBSNLS1)
   H2O + Tuberculosinyl diphosphate → Diphosphate + Tuberculosinol  (cytosol)
   Genes: Rv3378c

9. Tuberculosinyl diphosphate diphosphohydrolase (isotuberculosinol forming) (TBSNLS2)
   H2O + Tuberculosinyl diphosphate → (13S)-edaxadiene + Diphosphate  (cytosol)
   Genes: Rv3378c

10. RXN-14039 (TBSNLS3)
   H2O + Tuberculosinyl diphosphate → (13R)-edaxadiene + Diphosphate  (cytosol)
   Genes: Rv3378c

11. usage_prot_Rv0013
   prot_pool → prot_Rv0013  (cytosol)
   Genes: trpG

12. usage_prot_Rv0018c
   prot_pool → prot_Rv0018c  (cytosol)
   Genes: pstP

13. usage_prot_Rv0021c
   prot_pool → prot_Rv0021c  (cytosol)
   Genes: Rv0021c

14. usage_prot_Rv0032
   prot_pool → prot_Rv0032  (cytosol)
   Genes: bioF2

15. usage_prot_Rv0035
   prot_pool → prot_Rv0035  (cytosol)
   Genes: fadD34

16. usage_prot_Rv0046c
   prot_pool → prot_Rv0046c  (cytosol)
   Genes: ino1

17. usage_prot_Rv0066c
   prot_pool → prot_Rv0066c  (cytosol)
   Genes: icd2

18. usage_prot_Rv0069c
   prot_pool → prot_Rv0069c  (cytosol)
   Genes: sdaA

19. usage_prot_Rv0070c
   prot_pool → prot_Rv0070c  (cytosol)
   Genes: glyA2

20. usage_prot_Rv0072
   prot_pool → prot_Rv0072  (cytosol)
   Genes: Rv0072

21. usage_prot_Rv0073
   prot_pool → prot_Rv0073  (cytosol)
   Genes: Rv0073

22. usage_prot_Rv0075
   prot_pool → prot_Rv0075  (cytosol)
   Genes: Rv0075

23. usage_prot_Rv0082
   prot_pool → prot_Rv0082  (cytosol)
   Genes: Rv0082

24. usage_prot_Rv0084
   prot_pool → prot_Rv0084  (cytosol)
   Genes: hycD

25. usage_prot_Rv0087
   prot_pool → prot_Rv0087  (cytosol)
   Genes: hycE

26. usage_prot_Rv0091
   prot_pool → prot_Rv0091  (cytosol)
   Genes: mtn

27. usage_prot_Rv0092
   prot_pool → prot_Rv0092  (cytosol)
   Genes: ctpA

28. usage_prot_Rv0098
   prot_pool → prot_Rv0098  (cytosol)
   Genes: fcoT

29. usage_prot_Rv0099
   prot_pool → prot_Rv0099  (cytosol)
   Genes: fadD10

30. usage_prot_Rv0103c
   prot_pool → prot_Rv0103c  (cytosol)
   Genes: ctpB

31. usage_prot_Rv0107c
   prot_pool → prot_Rv0107c  (cytosol)
   Genes: ctpI

32. usage_prot_Rv0112
   prot_pool → prot_Rv0112  (cytosol)
   Genes: gca

33. usage_prot_Rv0113
   prot_pool → prot_Rv0113  (cytosol)
   Genes: gmhA

34. usage_prot_Rv0114
   prot_pool → prot_Rv0114  (cytosol)
   Genes: gmhB

35. usage_prot_Rv0115
   prot_pool → prot_Rv0115  (cytosol)
   Genes: hddA

36. usage_prot_Rv0118c
   prot_pool → prot_Rv0118c  (cytosol)
   Genes: oxcA

37. usage_prot_Rv0119
   prot_pool → prot_Rv0119  (cytosol)
   Genes: fadD7

38. usage_prot_Rv0125
   prot_pool → prot_Rv0125  (cytosol)
   Genes: pepA

39. usage_prot_Rv0126
   prot_pool → prot_Rv0126  (cytosol)
   Genes: treS

40. usage_prot_Rv0127
   prot_pool → prot_Rv0127  (cytosol)
   Genes: mak

41. usage_prot_Rv0129c
   prot_pool → prot_Rv0129c  (cytosol)
   Genes: fbpC

42. usage_prot_Rv0131c
   prot_pool → prot_Rv0131c  (cytosol)
   Genes: fadE1

43. usage_prot_Rv0132c
   prot_pool → prot_Rv0132c  (cytosol)
   Genes: fgd2

44. usage_prot_Rv0134
   prot_pool → prot_Rv0134  (cytosol)
   Genes: ephF

45. usage_prot_Rv0137c
   prot_pool → prot_Rv0137c  (cytosol)
   Genes: msrA

46. usage_prot_Rv0143c
   prot_pool → prot_Rv0143c  (cytosol)
   Genes: Rv0143c

47. usage_prot_Rv0147
   prot_pool → prot_Rv0147  (cytosol)
   Genes: Rv0147

48. usage_prot_Rv0154c
   prot_pool → prot_Rv0154c  (cytosol)
   Genes: fadE2

49. usage_prot_Rv0155
   prot_pool → prot_Rv0155  (cytosol)
   Genes: pntAa

50. usage_prot_Rv0156
   prot_pool → prot_Rv0156  (cytosol)
   Genes: pntAb

51. usage_prot_Rv0157
   prot_pool → prot_Rv0157  (cytosol)
   Genes: pntB

52. usage_prot_Rv0162c
   prot_pool → prot_Rv0162c  (cytosol)
   Genes: adhE1

53. usage_prot_Rv0166
   prot_pool → prot_Rv0166  (cytosol)
   Genes: fadD5

54. usage_prot_Rv0183
   prot_pool → prot_Rv0183  (cytosol)
   Genes: Rv0183

55. usage_prot_Rv0189c
   prot_pool → prot_Rv0189c  (cytosol)
   Genes: ilvD

56. usage_prot_Rv0191
   prot_pool → prot_Rv0191  (cytosol)
   Genes: Rv0191

57. usage_prot_Rv0202c
   prot_pool → prot_Rv0202c  (cytosol)
   Genes: mmpL11

58. usage_prot_Rv0203
   prot_pool → prot_Rv0203  (cytosol)
   Genes: Rv0203

59. usage_prot_Rv0206c
   prot_pool → prot_Rv0206c  (cytosol)
   Genes: mmpL3

60. usage_prot_Rv0211
   prot_pool → prot_Rv0211  (cytosol)
   Genes: pckA

61. usage_prot_Rv0214
   prot_pool → prot_Rv0214  (cytosol)
   Genes: fadD4

62. usage_prot_Rv0215c
   prot_pool → prot_Rv0215c  (cytosol)
   Genes: Rv0215c

63. usage_prot_Rv0217c
   prot_pool → prot_Rv0217c  (cytosol)
   Genes: lipW

64. usage_prot_Rv0220
   prot_pool → prot_Rv0220  (cytosol)
   Genes: lipC

65. usage_prot_Rv0221
   prot_pool → prot_Rv0221  (cytosol)
   Genes: Rv0221

66. usage_prot_Rv0222
   prot_pool → prot_Rv0222  (cytosol)
   Genes: echA1

67. usage_prot_Rv0223c
   prot_pool → prot_Rv0223c  (cytosol)
   Genes: Rv0223c

68. usage_prot_Rv0231
   prot_pool → prot_Rv0231  (cytosol)
   Genes: fadE4

69. usage_prot_Rv0234c
   prot_pool → prot_Rv0234c  (cytosol)
   Genes: gabD1

70. usage_prot_Rv0243
   prot_pool → prot_Rv0243  (cytosol)
   Genes: fadA2

71. usage_prot_Rv0244c
   prot_pool → prot_Rv0244c  (cytosol)
   Genes: fadE5

72. usage_prot_Rv0247c
   prot_pool → prot_Rv0247c  (cytosol)
   Genes: Rv0247c

73. usage_prot_Rv0248c
   prot_pool → prot_Rv0248c  (cytosol)
   Genes: Rv0248c

74. usage_prot_Rv0249c
   prot_pool → prot_Rv0249c  (cytosol)
   Genes: Rv0249c

75. usage_prot_Rv0252
   prot_pool → prot_Rv0252  (cytosol)
   Genes: nirB

76. usage_prot_Rv0253
   prot_pool → prot_Rv0253  (cytosol)
   Genes: nirD

77. usage_prot_Rv0254c
   prot_pool → prot_Rv0254c  (cytosol)
   Genes: cobU

78. usage_prot_Rv0255c
   prot_pool → prot_Rv0255c  (cytosol)
   Genes: cobQ1

79. usage_prot_Rv0261c
   prot_pool → prot_Rv0261c  (cytosol)
   Genes: narK3

80. usage_prot_Rv0266c
   prot_pool → prot_Rv0266c  (cytosol)
   Genes: oplA

81. usage_prot_Rv0267
   prot_pool → prot_Rv0267  (cytosol)
   Genes: narU

82. usage_prot_Rv0270
   prot_pool → prot_Rv0270  (cytosol)
   Genes: fadD2

83. usage_prot_Rv0271c
   prot_pool → prot_Rv0271c  (cytosol)
   Genes: fadE6

84. usage_prot_Rv0294
   prot_pool → prot_Rv0294  (cytosol)
   Genes: tam

85. usage_prot_Rv0295c
   prot_pool → prot_Rv0295c  (cytosol)
   Genes: Rv0295c

86. usage_prot_Rv0317c
   prot_pool → prot_Rv0317c  (cytosol)
   Genes: glpQ2

87. usage_prot_Rv0321
   prot_pool → prot_Rv0321  (cytosol)
   Genes: dcd

88. usage_prot_Rv0322
   prot_pool → prot_Rv0322  (cytosol)
   Genes: udgA

89. usage_prot_Rv0334
   prot_pool → prot_Rv0334  (cytosol)
   Genes: rmlA

90. usage_prot_Rv0337c
   prot_pool → prot_Rv0337c  (cytosol)
   Genes: aspC

91. usage_prot_Rv0346c
   prot_pool → prot_Rv0346c  (cytosol)
   Genes: ansP2

92. usage_prot_Rv0357c
   prot_pool → prot_Rv0357c  (cytosol)
   Genes: purA

93. usage_prot_Rv0363c
   prot_pool → prot_Rv0363c  (cytosol)
   Genes: fba

94. usage_prot_Rv0373c
   prot_pool → prot_Rv0373c  (cytosol)
   Genes: Rv0373c

95. usage_prot_Rv0374c
   prot_pool → prot_Rv0374c  (cytosol)
   Genes: Rv0374c

96. usage_prot_Rv0375c
   prot_pool → prot_Rv0375c  (cytosol)
   Genes: Rv0375c

97. usage_prot_Rv0382c
   prot_pool → prot_Rv0382c  (cytosol)
   Genes: pyrE

98. usage_prot_Rv0386
   prot_pool → prot_Rv0386  (cytosol)
   Genes: Rv0386

99. usage_prot_Rv0390
   prot_pool → prot_Rv0390  (cytosol)
   Genes: Rv0390

100. usage_prot_Rv0391
   prot_pool → prot_Rv0391  (cytosol)
   Genes: metZ

101. usage_prot_Rv0392c
   prot_pool → prot_Rv0392c  (cytosol)
   Genes: ndhA

102. usage_prot_Rv0400c
   prot_pool → prot_Rv0400c  (cytosol)
   Genes: fadE7

103. usage_prot_Rv0404
   prot_pool → prot_Rv0404  (cytosol)
   Genes: fadD30

104. usage_prot_Rv0407
   prot_pool → prot_Rv0407  (cytosol)
   Genes: fgd1

105. usage_prot_Rv0408
   prot_pool → prot_Rv0408  (cytosol)
   Genes: pta

106. usage_prot_Rv0409
   prot_pool → prot_Rv0409  (cytosol)
   Genes: ackA

107. usage_prot_Rv0411c
   prot_pool → prot_Rv0411c  (cytosol)
   Genes: glnH

108. usage_prot_Rv0413
   prot_pool → prot_Rv0413  (cytosol)
   Genes: mutT3

109. usage_prot_Rv0414c
   prot_pool → prot_Rv0414c  (cytosol)
   Genes: thiE

110. usage_prot_Rv0417
   prot_pool → prot_Rv0417  (cytosol)
   Genes: thiG

111. usage_prot_Rv0422c
   prot_pool → prot_Rv0422c  (cytosol)
   Genes: thiD

112. usage_prot_Rv0423c
   prot_pool → prot_Rv0423c  (cytosol)
   Genes: thiC

113. usage_prot_Rv0432
   prot_pool → prot_Rv0432  (cytosol)
   Genes: sodC

114. usage_prot_Rv0436c
   prot_pool → prot_Rv0436c  (cytosol)
   Genes: pssA

115. usage_prot_Rv0437c
   prot_pool → prot_Rv0437c  (cytosol)
   Genes: psd

116. usage_prot_Rv0438c
   prot_pool → prot_Rv0438c  (cytosol)
   Genes: moeA2

117. usage_prot_Rv0456c
   prot_pool → prot_Rv0456c  (cytosol)
   Genes: echA2

118. usage_prot_Rv0458
   prot_pool → prot_Rv0458  (cytosol)
   Genes: Rv0458

119. usage_prot_Rv0462
   prot_pool → prot_Rv0462  (cytosol)
   Genes: lpdC

120. usage_prot_Rv0464c
   prot_pool → prot_Rv0464c  (cytosol)
   Genes: Rv0464c

121. usage_prot_Rv0467
   prot_pool → prot_Rv0467  (cytosol)
   Genes: icl1

122. usage_prot_Rv0468
   prot_pool → prot_Rv0468  (cytosol)
   Genes: fadB2

123. usage_prot_Rv0470c
   prot_pool → prot_Rv0470c  (cytosol)
   Genes: pcaA

124. usage_prot_Rv0478
   prot_pool → prot_Rv0478  (cytosol)
   Genes: deoC

125. usage_prot_Rv0482
   prot_pool → prot_Rv0482  (cytosol)
   Genes: murB

126. usage_prot_Rv0486
   prot_pool → prot_Rv0486  (cytosol)
   Genes: mshA

127. usage_prot_Rv0489
   prot_pool → prot_Rv0489  (cytosol)
   Genes: gpm1

128. usage_prot_Rv0499
   prot_pool → prot_Rv0499  (cytosol)
   Genes: Rv0499

129. usage_prot_Rv0500
   prot_pool → prot_Rv0500  (cytosol)
   Genes: proC

130. usage_prot_Rv0501
   prot_pool → prot_Rv0501  (cytosol)
   Genes: galE2

131. usage_prot_Rv0503c
   prot_pool → prot_Rv0503c  (cytosol)
   Genes: cmaA2

132. usage_prot_Rv0505c
   prot_pool → prot_Rv0505c  (cytosol)
   Genes: serB1

133. usage_prot_Rv0510
   prot_pool → prot_Rv0510  (cytosol)
   Genes: hemC

134. usage_prot_Rv0511
   prot_pool → prot_Rv0511  (cytosol)
   Genes: hemD

135. usage_prot_Rv0512
   prot_pool → prot_Rv0512  (cytosol)
   Genes: hemB

136. usage_prot_Rv0519c
   prot_pool → prot_Rv0519c  (cytosol)
   Genes: Rv0519c

137. usage_prot_Rv0522
   prot_pool → prot_Rv0522  (cytosol)
   Genes: gabP

138. usage_prot_Rv0524
   prot_pool → prot_Rv0524  (cytosol)
   Genes: hemL

139. usage_prot_Rv0533c
   prot_pool → prot_Rv0533c  (cytosol)
   Genes: fabH

140. usage_prot_Rv0534c
   prot_pool → prot_Rv0534c  (cytosol)
   Genes: menA

141. usage_prot_Rv0535
   prot_pool → prot_Rv0535  (cytosol)
   Genes: Rv0535

142. usage_prot_Rv0536
   prot_pool → prot_Rv0536  (cytosol)
   Genes: galE3

143. usage_prot_Rv0542c
   prot_pool → prot_Rv0542c  (cytosol)
   Genes: menE

144. usage_prot_Rv0545c
   prot_pool → prot_Rv0545c  (cytosol)
   Genes: pitA

145. usage_prot_Rv0548c
   prot_pool → prot_Rv0548c  (cytosol)
   Genes: menB

146. usage_prot_Rv0551c
   prot_pool → prot_Rv0551c  (cytosol)
   Genes: fadD8

147. usage_prot_Rv0553
   prot_pool → prot_Rv0553  (cytosol)
   Genes: menC

148. usage_prot_Rv0555
   prot_pool → prot_Rv0555  (cytosol)
   Genes: menD

149. usage_prot_Rv0562
   prot_pool → prot_Rv0562  (cytosol)
   Genes: grcC1

150. usage_prot_Rv0564c
   prot_pool → prot_Rv0564c  (cytosol)
   Genes: gpdA1

151. usage_prot_Rv0570
   prot_pool → prot_Rv0570  (cytosol)
   Genes: nrdZ

152. usage_prot_Rv0573c
   prot_pool → prot_Rv0573c  (cytosol)
   Genes: pncB2

153. usage_prot_Rv0577
   prot_pool → prot_Rv0577  (cytosol)
   Genes: TB27.3

154. usage_prot_Rv0618
   prot_pool → prot_Rv0618  (cytosol)
   Genes: galT

155. usage_prot_Rv0619
   prot_pool → prot_Rv0619  (cytosol)
   Genes: Rv0619

156. usage_prot_Rv0620
   prot_pool → prot_Rv0620  (cytosol)
   Genes: galK

157. usage_prot_Rv0632c
   prot_pool → prot_Rv0632c  (cytosol)
   Genes: echA3

158. usage_prot_Rv0634c
   prot_pool → prot_Rv0634c  (cytosol)
   Genes: Rv0634c

159. usage_prot_Rv0642c
   prot_pool → prot_Rv0642c  (cytosol)
   Genes: mmaA4

160. usage_prot_Rv0644c
   prot_pool → prot_Rv0644c  (cytosol)
   Genes: mmaA2

161. usage_prot_Rv0645c
   prot_pool → prot_Rv0645c  (cytosol)
   Genes: mmaA1

162. usage_prot_Rv0646c
   prot_pool → prot_Rv0646c  (cytosol)
   Genes: lipG

163. usage_prot_Rv0648
   prot_pool → prot_Rv0648  (cytosol)
   Genes: Rv0648

164. usage_prot_Rv0650
   prot_pool → prot_Rv0650  (cytosol)
   Genes: Rv0650

165. usage_prot_Rv0672
   prot_pool → prot_Rv0672  (cytosol)
   Genes: fadE8

166. usage_prot_Rv0673
   prot_pool → prot_Rv0673  (cytosol)
   Genes: echA4

167. usage_prot_Rv0675
   prot_pool → prot_Rv0675  (cytosol)
   Genes: echA5

168. usage_prot_Rv0684
   prot_pool → prot_Rv0684  (cytosol)
   Genes: fusA1

169. usage_prot_Rv0694
   prot_pool → prot_Rv0694  (cytosol)
   Genes: Rv0694

170. usage_prot_Rv0727c
   prot_pool → prot_Rv0727c  (cytosol)
   Genes: fucA

171. usage_prot_Rv0728c
   prot_pool → prot_Rv0728c  (cytosol)
   Genes: serA2

172. usage_prot_Rv0729
   prot_pool → prot_Rv0729  (cytosol)
   Genes: xylB

173. usage_prot_Rv0733
   prot_pool → prot_Rv0733  (cytosol)
   Genes: adk

174. usage_prot_Rv0751c
   prot_pool → prot_Rv0751c  (cytosol)
   Genes: mmsB

175. usage_prot_Rv0752c
   prot_pool → prot_Rv0752c  (cytosol)
   Genes: fadE9

176. usage_prot_Rv0753c
   prot_pool → prot_Rv0753c  (cytosol)
   Genes: mmsA

177. usage_prot_Rv0761c
   prot_pool → prot_Rv0761c  (cytosol)
   Genes: adhB

178. usage_prot_Rv0768
   prot_pool → prot_Rv0768  (cytosol)
   Genes: aldA

179. usage_prot_Rv0771
   prot_pool → prot_Rv0771  (cytosol)
   Genes: Rv0771

180. usage_prot_Rv0772
   prot_pool → prot_Rv0772  (cytosol)
   Genes: purD

181. usage_prot_Rv0773c
   prot_pool → prot_Rv0773c  (cytosol)
   Genes: ggtA

182. usage_prot_Rv0774c
   prot_pool → prot_Rv0774c  (cytosol)
   Genes: Rv0774c

183. usage_prot_Rv0777
   prot_pool → prot_Rv0777  (cytosol)
   Genes: purB

184. usage_prot_Rv0780
   prot_pool → prot_Rv0780  (cytosol)
   Genes: purC

185. usage_prot_Rv0788
   prot_pool → prot_Rv0788  (cytosol)
   Genes: purQ

186. usage_prot_Rv0803
   prot_pool → prot_Rv0803  (cytosol)
   Genes: purL

187. usage_prot_Rv0805
   prot_pool → prot_Rv0805  (cytosol)
   Genes: Rv0805

188. usage_prot_Rv0808
   prot_pool → prot_Rv0808  (cytosol)
   Genes: purF

189. usage_prot_Rv0809
   prot_pool → prot_Rv0809  (cytosol)
   Genes: purM

190. usage_prot_Rv0812
   prot_pool → prot_Rv0812  (cytosol)
   Genes: Rv0812

191. usage_prot_Rv0815c
   prot_pool → prot_Rv0815c  (cytosol)
   Genes: cysA2

192. usage_prot_Rv0819
   prot_pool → prot_Rv0819  (cytosol)
   Genes: mshD

193. usage_prot_Rv0820
   prot_pool → prot_Rv0820  (cytosol)
   Genes: phoT

194. usage_prot_Rv0824c
   prot_pool → prot_Rv0824c  (cytosol)
   Genes: desA1

195. usage_prot_Rv0843
   prot_pool → prot_Rv0843  (cytosol)
   Genes: Rv0843

196. usage_prot_Rv0848
   prot_pool → prot_Rv0848  (cytosol)
   Genes: cysK2

197. usage_prot_Rv0852
   prot_pool → prot_Rv0852  (cytosol)
   Genes: Rv0852

198. usage_prot_Rv0853c
   prot_pool → prot_Rv0853c  (cytosol)
   Genes: pdc

199. usage_prot_Rv0855
   prot_pool → prot_Rv0855  (cytosol)
   Genes: far

200. usage_prot_Rv0858c
   prot_pool → prot_Rv0858c  (cytosol)
   Genes: dapC

201. usage_prot_Rv0859
   prot_pool → prot_Rv0859  (cytosol)
   Genes: Rv0859

202. usage_prot_Rv0860
   prot_pool → prot_Rv0860  (cytosol)
   Genes: fadB

203. usage_prot_Rv0865
   prot_pool → prot_Rv0865  (cytosol)
   Genes: mog

204. usage_prot_Rv0866
   prot_pool → prot_Rv0866  (cytosol)
   Genes: moaE2

205. usage_prot_Rv0869c
   prot_pool → prot_Rv0869c  (cytosol)
   Genes: moaA2

206. usage_prot_Rv0873
   prot_pool → prot_Rv0873  (cytosol)
   Genes: fadE10

207. usage_prot_Rv0884c
   prot_pool → prot_Rv0884c  (cytosol)
   Genes: serC

208. usage_prot_Rv0886
   prot_pool → prot_Rv0886  (cytosol)
   Genes: fprB

209. usage_prot_Rv0889c
   prot_pool → prot_Rv0889c  (cytosol)
   Genes: citA

210. usage_prot_Rv0895
   prot_pool → prot_Rv0895  (cytosol)
   Genes: Rv0895

211. usage_prot_Rv0896
   prot_pool → prot_Rv0896  (cytosol)
   Genes: gltA2

212. usage_prot_Rv0904c
   prot_pool → prot_Rv0904c  (cytosol)
   Genes: accD3

213. usage_prot_Rv0905
   prot_pool → prot_Rv0905  (cytosol)
   Genes: echA6

214. usage_prot_Rv0911
   prot_pool → prot_Rv0911  (cytosol)
   Genes: Rv0911

215. usage_prot_Rv0924c
   prot_pool → prot_Rv0924c  (cytosol)
   Genes: mntH

216. usage_prot_Rv0928
   prot_pool → prot_Rv0928  (cytosol)
   Genes: pstS3

217. usage_prot_Rv0929
   prot_pool → prot_Rv0929  (cytosol)
   Genes: pstC2

218. usage_prot_Rv0930
   prot_pool → prot_Rv0930  (cytosol)
   Genes: pstA1

219. usage_prot_Rv0932c
   prot_pool → prot_Rv0932c  (cytosol)
   Genes: pstS2

220. usage_prot_Rv0933
   prot_pool → prot_Rv0933  (cytosol)
   Genes: pstB

221. usage_prot_Rv0934
   prot_pool → prot_Rv0934  (cytosol)
   Genes: pstS1

222. usage_prot_Rv0935
   prot_pool → prot_Rv0935  (cytosol)
   Genes: pstC1

223. usage_prot_Rv0936
   prot_pool → prot_Rv0936  (cytosol)
   Genes: pstA2

224. usage_prot_Rv0946c
   prot_pool → prot_Rv0946c  (cytosol)
   Genes: pgi

225. usage_prot_Rv0948c
   prot_pool → prot_Rv0948c  (cytosol)
   Genes: Rv0948c

226. usage_prot_Rv0951
   prot_pool → prot_Rv0951  (cytosol)
   Genes: sucC

227. usage_prot_Rv0952
   prot_pool → prot_Rv0952  (cytosol)
   Genes: sucD

228. usage_prot_Rv0956
   prot_pool → prot_Rv0956  (cytosol)
   Genes: purN

229. usage_prot_Rv0957
   prot_pool → prot_Rv0957  (cytosol)
   Genes: purH

230. usage_prot_Rv0958
   prot_pool → prot_Rv0958  (cytosol)
   Genes: Rv0958

231. usage_prot_Rv0971c
   prot_pool → prot_Rv0971c  (cytosol)
   Genes: echA7

232. usage_prot_Rv0972c
   prot_pool → prot_Rv0972c  (cytosol)
   Genes: fadE12

233. usage_prot_Rv0975c
   prot_pool → prot_Rv0975c  (cytosol)
   Genes: fadE13

234. usage_prot_Rv0992c
   prot_pool → prot_Rv0992c  (cytosol)
   Genes: Rv0992c

235. usage_prot_Rv0993
   prot_pool → prot_Rv0993  (cytosol)
   Genes: galU

236. usage_prot_Rv0994
   prot_pool → prot_Rv0994  (cytosol)
   Genes: moeA1

237. usage_prot_Rv1001
   prot_pool → prot_Rv1001  (cytosol)
   Genes: arcA

238. usage_prot_Rv1005c
   prot_pool → prot_Rv1005c  (cytosol)
   Genes: Rv1005c

239. usage_prot_Rv1011
   prot_pool → prot_Rv1011  (cytosol)
   Genes: ispE

240. usage_prot_Rv1017c
   prot_pool → prot_Rv1017c  (cytosol)
   Genes: prsA

241. usage_prot_Rv1018c
   prot_pool → prot_Rv1018c  (cytosol)
   Genes: glmU

242. usage_prot_Rv1023
   prot_pool → prot_Rv1023  (cytosol)
   Genes: eno

243. usage_prot_Rv1029
   prot_pool → prot_Rv1029  (cytosol)
   Genes: kdpA

244. usage_prot_Rv1030
   prot_pool → prot_Rv1030  (cytosol)
   Genes: kdpB

245. usage_prot_Rv1031
   prot_pool → prot_Rv1031  (cytosol)
   Genes: kdpC

246. usage_prot_Rv1058
   prot_pool → prot_Rv1058  (cytosol)
   Genes: fadD14

247. usage_prot_Rv1070c
   prot_pool → prot_Rv1070c  (cytosol)
   Genes: echA8

248. usage_prot_Rv1071c
   prot_pool → prot_Rv1071c  (cytosol)
   Genes: echA9

249. usage_prot_Rv1074c
   prot_pool → prot_Rv1074c  (cytosol)
   Genes: fadA3

250. usage_prot_Rv1076
   prot_pool → prot_Rv1076  (cytosol)
   Genes: lipU

251. usage_prot_Rv1077
   prot_pool → prot_Rv1077  (cytosol)
   Genes: cbs

252. usage_prot_Rv1079
   prot_pool → prot_Rv1079  (cytosol)
   Genes: metB

253. usage_prot_Rv1082
   prot_pool → prot_Rv1082  (cytosol)
   Genes: mca

254. usage_prot_Rv1086
   prot_pool → prot_Rv1086  (cytosol)
   Genes: Rv1086

255. usage_prot_Rv1092c
   prot_pool → prot_Rv1092c  (cytosol)
   Genes: coaA

256. usage_prot_Rv1093
   prot_pool → prot_Rv1093  (cytosol)
   Genes: glyA1

257. usage_prot_Rv1094
   prot_pool → prot_Rv1094  (cytosol)
   Genes: desA2

258. usage_prot_Rv1098c
   prot_pool → prot_Rv1098c  (cytosol)
   Genes: fum

259. usage_prot_Rv1099c
   prot_pool → prot_Rv1099c  (cytosol)
   Genes: glpX

260. usage_prot_Rv1104
   prot_pool → prot_Rv1104  (cytosol)
   Genes: Rv1104

261. usage_prot_Rv1105
   prot_pool → prot_Rv1105  (cytosol)
   Genes: Rv1105

262. usage_prot_Rv1106c
   prot_pool → prot_Rv1106c  (cytosol)
   Genes: Rv1106c

263. usage_prot_Rv1110
   prot_pool → prot_Rv1110  (cytosol)
   Genes: lytB2

264. usage_prot_Rv1120c
   prot_pool → prot_Rv1120c  (cytosol)
   Genes: Rv1120c

265. usage_prot_Rv1121
   prot_pool → prot_Rv1121  (cytosol)
   Genes: zwf1

266. usage_prot_Rv1122
   prot_pool → prot_Rv1122  (cytosol)
   Genes: gnd2

267. usage_prot_Rv1124
   prot_pool → prot_Rv1124  (cytosol)
   Genes: ephC

268. usage_prot_Rv1127c
   prot_pool → prot_Rv1127c  (cytosol)
   Genes: ppdK

269. usage_prot_Rv1130
   prot_pool → prot_Rv1130  (cytosol)
   Genes: prpD

270. usage_prot_Rv1131
   prot_pool → prot_Rv1131  (cytosol)
   Genes: prpC

271. usage_prot_Rv1133c
   prot_pool → prot_Rv1133c  (cytosol)
   Genes: metE

272. usage_prot_Rv1135A
   prot_pool → prot_Rv1135A  (cytosol)
   Genes: Rv1135A

273. usage_prot_Rv1141c
   prot_pool → prot_Rv1141c  (cytosol)
   Genes: echA11

274. usage_prot_Rv1142c
   prot_pool → prot_Rv1142c  (cytosol)
   Genes: echA10

275. usage_prot_Rv1143
   prot_pool → prot_Rv1143  (cytosol)
   Genes: mcr

276. usage_prot_Rv1144
   prot_pool → prot_Rv1144  (cytosol)
   Genes: Rv1144

277. usage_prot_Rv1155
   prot_pool → prot_Rv1155  (cytosol)
   Genes: Rv1155

278. usage_prot_Rv1159
   prot_pool → prot_Rv1159  (cytosol)
   Genes: pimE

279. usage_prot_Rv1160
   prot_pool → prot_Rv1160  (cytosol)
   Genes: mutT2

280. usage_prot_Rv1161
   prot_pool → prot_Rv1161  (cytosol)
   Genes: narG

281. usage_prot_Rv1162
   prot_pool → prot_Rv1162  (cytosol)
   Genes: narH

282. usage_prot_Rv1163
   prot_pool → prot_Rv1163  (cytosol)
   Genes: narJ

283. usage_prot_Rv1164
   prot_pool → prot_Rv1164  (cytosol)
   Genes: narI

284. usage_prot_Rv1170
   prot_pool → prot_Rv1170  (cytosol)
   Genes: mshB

285. usage_prot_Rv1173
   prot_pool → prot_Rv1173  (cytosol)
   Genes: fbiC

286. usage_prot_Rv1185c
   prot_pool → prot_Rv1185c  (cytosol)
   Genes: fadD21

287. usage_prot_Rv1187
   prot_pool → prot_Rv1187  (cytosol)
   Genes: rocA

288. usage_prot_Rv1188
   prot_pool → prot_Rv1188  (cytosol)
   Genes: Rv1188

289. usage_prot_Rv1193
   prot_pool → prot_Rv1193  (cytosol)
   Genes: fadD36

290. usage_prot_Rv1200
   prot_pool → prot_Rv1200  (cytosol)
   Genes: Rv1200

291. usage_prot_Rv1201c
   prot_pool → prot_Rv1201c  (cytosol)
   Genes: dapD

292. usage_prot_Rv1202
   prot_pool → prot_Rv1202  (cytosol)
   Genes: dapE

293. usage_prot_Rv1206
   prot_pool → prot_Rv1206  (cytosol)
   Genes: fadD6

294. usage_prot_Rv1207
   prot_pool → prot_Rv1207  (cytosol)
   Genes: folP2

295. usage_prot_Rv1212c
   prot_pool → prot_Rv1212c  (cytosol)
   Genes: glgA

296. usage_prot_Rv1213
   prot_pool → prot_Rv1213  (cytosol)
   Genes: glgC

297. usage_prot_Rv1235
   prot_pool → prot_Rv1235  (cytosol)
   Genes: lpqY

298. usage_prot_Rv1236
   prot_pool → prot_Rv1236  (cytosol)
   Genes: sugA

299. usage_prot_Rv1237
   prot_pool → prot_Rv1237  (cytosol)
   Genes: sugB

300. usage_prot_Rv1238
   prot_pool → prot_Rv1238  (cytosol)
   Genes: sugC

301. usage_prot_Rv1239c
   prot_pool → prot_Rv1239c  (cytosol)
   Genes: corA

302. usage_prot_Rv1240
   prot_pool → prot_Rv1240  (cytosol)
   Genes: mdh

303. usage_prot_Rv1248c
   prot_pool → prot_Rv1248c  (cytosol)
   Genes: Rv1248c

304. usage_prot_Rv1257c
   prot_pool → prot_Rv1257c  (cytosol)
   Genes: Rv1257c

305. usage_prot_Rv1263
   prot_pool → prot_Rv1263  (cytosol)
   Genes: amiB2

306. usage_prot_Rv1264
   prot_pool → prot_Rv1264  (cytosol)
   Genes: Rv1264

307. usage_prot_Rv1280c
   prot_pool → prot_Rv1280c  (cytosol)
   Genes: oppA

308. usage_prot_Rv1281c
   prot_pool → prot_Rv1281c  (cytosol)
   Genes: oppD

309. usage_prot_Rv1282c
   prot_pool → prot_Rv1282c  (cytosol)
   Genes: oppC

310. usage_prot_Rv1283c
   prot_pool → prot_Rv1283c  (cytosol)
   Genes: oppB

311. usage_prot_Rv1284
   prot_pool → prot_Rv1284  (cytosol)
   Genes: canA

312. usage_prot_Rv1285
   prot_pool → prot_Rv1285  (cytosol)
   Genes: cysD

313. usage_prot_Rv1286
   prot_pool → prot_Rv1286  (cytosol)
   Genes: Rv1286

314. usage_prot_Rv1288
   prot_pool → prot_Rv1288  (cytosol)
   Genes: Rv1288

315. usage_prot_Rv1293
   prot_pool → prot_Rv1293  (cytosol)
   Genes: lysA

316. usage_prot_Rv1294
   prot_pool → prot_Rv1294  (cytosol)
   Genes: thrA

317. usage_prot_Rv1295
   prot_pool → prot_Rv1295  (cytosol)
   Genes: thrC

318. usage_prot_Rv1296
   prot_pool → prot_Rv1296  (cytosol)
   Genes: thrB

319. usage_prot_Rv1302
   prot_pool → prot_Rv1302  (cytosol)
   Genes: rfe

320. usage_prot_Rv1304
   prot_pool → prot_Rv1304  (cytosol)
   Genes: atpB

321. usage_prot_Rv1305
   prot_pool → prot_Rv1305  (cytosol)
   Genes: atpE

322. usage_prot_Rv1306
   prot_pool → prot_Rv1306  (cytosol)
   Genes: atpF

323. usage_prot_Rv1307
   prot_pool → prot_Rv1307  (cytosol)
   Genes: atpH

324. usage_prot_Rv1308
   prot_pool → prot_Rv1308  (cytosol)
   Genes: atpA

325. usage_prot_Rv1309
   prot_pool → prot_Rv1309  (cytosol)
   Genes: atpG

326. usage_prot_Rv1310
   prot_pool → prot_Rv1310  (cytosol)
   Genes: atpD

327. usage_prot_Rv1311
   prot_pool → prot_Rv1311  (cytosol)
   Genes: atpC

328. usage_prot_Rv1315
   prot_pool → prot_Rv1315  (cytosol)
   Genes: murA

329. usage_prot_Rv1318c
   prot_pool → prot_Rv1318c  (cytosol)
   Genes: Rv1318c

330. usage_prot_Rv1319c
   prot_pool → prot_Rv1319c  (cytosol)
   Genes: Rv1319c

331. usage_prot_Rv1320c
   prot_pool → prot_Rv1320c  (cytosol)
   Genes: Rv1320c

332. usage_prot_Rv1322A
   prot_pool → prot_Rv1322A  (cytosol)
   Genes: Rv1322A

333. usage_prot_Rv1323
   prot_pool → prot_Rv1323  (cytosol)
   Genes: fadA4

334. usage_prot_Rv1326c
   prot_pool → prot_Rv1326c  (cytosol)
   Genes: glgB

335. usage_prot_Rv1327c
   prot_pool → prot_Rv1327c  (cytosol)
   Genes: glgE

336. usage_prot_Rv1328
   prot_pool → prot_Rv1328  (cytosol)
   Genes: glgP